Cardiolipin Biosynthesis CL(i-12:0/i-17:0/i-19:0/a-17:0) (SMP0052914, PW053822)

Organism: Homo sapiens
Category: Disease

Steps
1. NADH + Dihydroxyacetone phosphate + Hydrogen Ion => NAD + Glycerol 3-phosphate; enzyme: Glycerol-3-phosphate dehydrogenase [NAD(+)], cytoplasmic (GPD1)
2. Isododecanoyl-CoA + Glycerol 3-phosphate => Coenzyme A + LPA(i-12:0/0:0); enzyme: Glycerol-3-phosphate acyltransferase 1, mitochondrial (GPAM)
3. LPA(i-12:0/0:0) + Isoheptadecanoyl-CoA => Coenzyme A + PA(i-12:0/i-17:0); enzyme: 1-acyl-sn-glycerol-3-phosphate acyltransferase epsilon (AGPAT5)
4. Cytidine triphosphate + PA(i-12:0/i-17:0) => CDP-DG(i-12:0/i-17:0) + Pyrophosphate; enzyme: Phosphatidate cytidylyltransferase 2 (CDS2); EC 2.7.7.41
5. CDP-DG(i-12:0/i-17:0) + Glycerol 3-phosphate => Cytidine monophosphate + PGP(i-12:0/i-17:0); enzyme: CDP-diacylglycerol--glycerol-3-phosphate 3-phosphatidyltransferase, mitochondrial (PGS1); EC 2.7.8.5
6. PGP(i-12:0/i-17:0) + Water => PG(i-12:0/i-17:0) + Phosphate; enzyme: Phosphatidylglycerophosphatase and protein-tyrosine phosphatase 1 (PTPMT1)
7. CDP-DG(i-19:0/a-17:0) + PG(i-12:0/i-17:0) => Cytidine monophosphate + CL(i-12:0/i-17:0/i-19:0/a-17:0); enzyme: Cardiolipin synthase (CRLS1)

Linked pathways
Glycolysis via Dihydroxyacetone phosphate

Proteins
Phosphatidate cytidylyltransferase 2 (CDS2, O95674); Cardiolipin synthase (CRLS1, Q9UJA2); CDP-diacylglycerol--glycerol-3-phosphate 3-phosphatidyltransferase, mitochondrial (PGS1, Q32NB8); Glycerol-3-phosphate acyltransferase 1, mitochondrial (GPAM, Q9HCL2); Glycerol-3-phosphate dehydrogenase [NAD(+)], cytoplasmic (GPD1, P21695); Phosphatidylglycerophosphatase and protein-tyrosine phosphatase 1 (PTPMT1, Q8WUK0); 1-acyl-sn-glycerol-3-phosphate acyltransferase epsilon (AGPAT5, Q9NUQ2)

Metabolites
CDP-DG(i-12:0/i-17:0); CDP-DG(i-19:0/a-17:0); CL(i-12:0/i-17:0/i-19:0/a-17:0); Coenzyme A; Cytidine monophosphate; Cytidine triphosphate; Dihydroxyacetone phosphate; Glycerol 3-phosphate; Hydrogen Ion; Isododecanoyl-CoA; Isoheptadecanoyl-CoA; LPA(i-12:0/0:0); NAD; NADH; PA(i-12:0/i-17:0); PG(i-12:0/i-17:0); PGP(i-12:0/i-17:0); Phosphate; Pyrophosphate; Water

Summary
Cardiolipin (CL) is an important component of the inner mitochondrial membrane where it constitutes about 20% of the total lipid composition. It is essential for the optimal function of numerous enzymes that are involved in mitochondrial energy metabolism. (Wikipedia) Cardiolipin biosynthesis occurs mainly in the mitochondria, but there also exists an alternative synthesis route for CDP-diacylglycerol that takes place in the endoplasmic reticulum. This second route may supplement this pathway. All membrane-localized enzymes are coloured dark green in the image. First, dihydroxyacetone phosphate (or glycerone phosphate) from glycolysis is used by the cytosolic enzyme glycerol-3-phosphate dehydrogenase [NAD(+)] to synthesize sn-glycerol 3-phosphate. Second, the mitochondrial outer membrane enzyme glycerol-3-phosphate acyltransferase esterifies an acyl-group to the sn-1 position of sn-glycerol 3-phosphate to form 1-acyl-sn-glycerol 3-phosphate (lysophosphatidic acid or LPA). Third, the enzyme 1-acyl-sn-glycerol-3-phosphate acyltransferase converts LPA into phosphatidic acid (PA or 1,2-diacyl-sn-glycerol 3-phosphate) by esterifying an acyl-group to the sn-2 position of the glycerol backbone. PA is then transferred to the inner mitochondrial membrane to continue cardiolipin synthesis. Fourth, magnesium-dependent phosphatidate cytidylyltransferase catalyzes the conversion of PA into CDP-diacylglycerol. Fifth, CDP-diacylglycerol--glycerol-3-phosphate 3-phosphatidyltransferase synthesizes phosphatidylglycerophosphate (PGP). Sixth, phosphatidylglycerophosphatase and protein-tyrosine phosphatase dephosphorylates PGP to form phosphatidylglycerol (PG). Last, cardiolipin synthase catalyzes the synthesis of cardiolipin by transferring a phosphatidyl group from a second CDP-diacylglycerol to PG. It requires a divalent metal cation cofactor. Newly synthesized cardiolipins undergo remodeling, a process carried out by the enzyme tafazzin. A mutated tafazzin gene disrupts this post-synthetic remodeling and causes Barth syndrome (BTHS), an X-linked human disease (PMID: 16973164). BTHS patients seem to lack acyl specificity and consequently, many potential cardiolipin species can exist (PMID: 16226238).

References
PMID 16678169, PMID 21173190, PMID 22409430, PMID 18238778, PMID 16460752, PMID 24549054, PMID 7772607, PMID 14702039, PMID 17974005